palmitoleate biosynthesis I (from (5Z)-dodec-5-enoate) in an organism or community that the file does not name
Subsystem of BPE_RA11 (Devlin-Moyer/macaw), a genome-scale metabolic model of an organism or community that the file does not name. It holds 7 reactions and 11 genes.

- 3-oxo-cis-D7-tetradecenoyl-ACPs + NADPH + H+ → 3-hydroxy-cis-D7-tetraecenoyl-ACPs + NADP+ in the system. 3-oxo-cis-Delta7-tetradecenoyl-[acp] reductase (EC 1.1.1.100), encoded by BP0813 or BP1128 or BP1132 or BP1222 or BP1668 or BP1785 or BP2441.
- 3-hydroxy-cis-D7-tetraecenoyl-ACPs → Trans-D3-cis-D7-tetradecenoyl-ACPs + H2O in the system. 3-hydroxy cis Delta7-tetradecenoyl-[acp] dehydratase (EC 4.2.1.59), encoded by BP1430.
- NADH + H+ + Trans-D3-cis-D7-tetradecenoyl-ACPs → Cis-Delta7-tetradecenoyl-ACPs + NAD+ in the system. cis-Delta7-tetradecenoyl-[acp]:NAD+ oxidoreductase (EC 1.3.1.9), encoded by BP1002 or BP3215.
- 3-oxo-cis-D9-hexadecenoyl-ACPs + NADPH + H+ → 3-hydroxy-cis-D9-hexaecenoyl-ACPs + NADP+ in the system. 3-oxo-cis-Delta9-hexadecenoyl-[acp] reductase (EC 1.1.1.100), encoded by BP0813 or BP1128 or BP1132 or BP1222 or BP1668 or BP1785 or BP2441.
- 3-hydroxy-cis-D9-hexaecenoyl-ACPs → O-[S-(2E,9Z-hexadecadienoylpantetheine)-4'-phosphoryl]-L-serine residue + H2O in the system. 3-hydroxy cis Delta9-hexadecenoyl-[acp] dehydratase (EC 4.2.1.59), encoded by BP1430.
- NADH + H+ + O-[S-(2E,9Z-hexadecadienoylpantetheine)-4'-phosphoryl]-L-serine residue → NAD+ + O-(S-9Z-hexadecenoylpantetheine-4'-phosphoryl)-L-serine residue in the system. palmitoleoyl-[acp]:NAD+ oxidoreductase (EC 1.3.1.9), encoded by BP1002 or BP3215.
- O-(S-9Z-hexadecenoylpantetheine-4'-phosphoryl)-L-serine residue + H2O → Acyl carrier protein + palmitoleate + H+ in the system. palmitoleoyl-[acp] thioesterase (EC 3.1.2.14), encoded by BP1733.